AUG25_reduced_model_CF_WT_P6_Bio141 (LewisLabUCSD/iCHO3K): TRANSPORT, NUCLEAR
Organism: an organism or community that the file does not name
30 reactions and 2 genes.

1. 35cGMP nuclear transport
   3',5'-cyclic gmp [cytosol] <-> 3',5'-cyclic gmp [nucleus]

2. ATP diffusion in nucleus
   atp c10h12n5o13p3 [cytosol] <-> atp c10h12n5o13p3 [nucleus]

3. biocytin transport, nuclear
   biocyt c [cytosol] <-> biocyt c [nucleus]

4. Biotin transport, nuclear
   biotin [cytosol] <-> biotin [nucleus]

5. CMP-Sia nuclear export
   cmp-n-acetylneuraminate [nucleus] -> cmp-n-acetylneuraminate [cytosol]

6. CTP diffusion in nucleus
   ctp c9h12n3o14p3 [cytosol] <-> ctp c9h12n3o14p3 [nucleus]

7. dATP diffusion in nucleus
   datp c10h12n5o12p3 [cytosol] <-> datp c10h12n5o12p3 [nucleus]

8. dCTP diffusion in nucleus
   dctp c9h12n3o13p3 [cytosol] <-> dctp c9h12n3o13p3 [nucleus]

9. dGTP diffusion in nucleus
   dgtp c10h12n5o13p3 [cytosol] <-> dgtp c10h12n5o13p3 [nucleus]

10. dTDP nuclear transport
   dtdp c10h13n2o11p2 [cytosol] <-> dtdp c10h13n2o11p2 [nucleus]

11. Formate transport, nuclear
   formate [cytosol] <-> formate [nucleus]

12. H2O transport, nuclear
   h2o [nucleus] <-> h2o [cytosol]

13. Prostaglandin-Endoperoxide Synthase
   H+ + o2 + NADPH + 5,8,11,14,17-eicosapentenoic acid -> h2o + NADP+ + 18r-hepe  (cytosol)
   Genes: Ptgs2 or Ptgs1

14. inositol 1,3,4,5,6-pentakisphosphate nuclear transport (diffusion)
   myo-inositol 1,3,4,5,6-pentakisphosphate(10-) [cytosol] <-> myo-inositol 1,3,4,5,6-pentakisphosphate(10-) [nucleus]

15. inositol hexakisphosphate nuclear transport (diffusion)
   Phytic acid [cytosol] <-> Phytic acid [nucleus]

16. NAD transport, nuclear through pores
   NAD+ [nucleus] <-> NAD+ [cytosol]

17. NMN transport, nuclear through pore
   nmn c11h14n2o8p [cytosol] <-> nmn c11h14n2o8p [nucleus]

18. peptide (lysine) nuclear transport via diffusion
   peptidyl-l-lysine [extracellular space] <-> peptidyl-l-lysine [nucleus]

19. phosphate transport, nuclear
   phosphate [nucleus] <-> phosphate [cytosol]

20. Inorganic triphosphate transport through nuclear pore
   inorganic triphosphate [cytosol] <-> triphosphate(4-) [nucleus]

21. SameRxns099
   sulfate [nucleus] <-> sulfate [cytosol]

22. SameRxns107
   h2o + amp c10h12n5o7p -> phosphate + adenosine  (nucleus)

23. SameRxns163
   NADPH [cytosol] -> nadph(-4) [nucleus]

24. SameRxns164
   nadp(-3) [nucleus] -> NADP+ [cytosol]

25. UMP nuclear transport
   ump c9h11n2o9p [cytosol] <-> ump c9h11n2o9p [nucleus]

26. UTP diffusion in nucleus
   Uridine 5'-triphosphate [cytosol] <-> Uridine 5'-triphosphate [nucleus]

27. Transport of PAPS, nuclear
   3'-phosphoadenosine 5'-phosphosulfate; (2r,3s,4r,5r)-5-(6-amino-9h-purin-9-yl)-4-hydroxy-2-({[(sulfonatooxy)phosphinato]oxy}methyl)oxolan-3-yl phosphate [lysosome] <-> 3'-phosphoadenosine 5'-phosphosulfate; (2r,3s,4r,5r)-5-(6-amino-9h-purin-9-yl)-4-hydroxy-2-({[(sulfonatooxy)phosphinato]oxy}methyl)oxolan-3-yl phosphate [nucleus]

28. HMR_8639
   DNA [cytosol] <-> DNA [nucleus]

29. HMR_9673
   tetrahydrobiopterin [nucleus] <-> tetrahydrobiopterin [cytosol]

30. Transport of Gd1A
   n-acetylneuraminosyl-d-galactosyl-n-acetyl-d-galactosaminyl-(n-acetylneuraminosyl)-d-galactosyl-d-glucosylceramide dianion [cytosol] -> n-acetylneuraminosyl-d-galactosyl-n-acetyl-d-galactosaminyl-(n-acetylneuraminosyl)-d-galactosyl-d-glucosylceramide dianion [nucleus]